Burkholderia_SEED_model (YongNie-PKU/GSMM-models): Porphyrin and chlorophyll metabolism
Organism: an organism or community that the file does not name
31 reactions and 27 genes.
The model file names no subsystems; reactions are grouped by the subsystem or pathway that their identifiers have in BiGG, VMH, KEGG or MetaCyc, so a group may be only a fragment of its pathway.

- 4 H+ + UroporphyrinogenI <-> 4 CO2 + CoproporphyrinogenI in the cytosol_0. Uroporphyrinogen I carboxy-lyase (EC 4.1.1.37), encoded by ABE32883.1.
- 2 5-Aminolevulinate -> 2 H2O + H+ + Porphobilinogen in the cytosol_0. 5 aminolevulinate hydro lyase adding 5 aminolevulinate and cyclizing porphobilinogen forming (EC 4.2.1.24), encoded by ABE32589.1.
- H2O + 4 Porphobilinogen -> 4 NH3 + Hydroxymethylbilane in the cytosol_0. porphobilinogen 4 2 carboxyethyl 3 carboxymethylpyrrol 2 ylmethyltransferase hydrolysing (EC 2.5.1.61, 4.3.1.8), encoded by ABE29574.1.
- Hydroxymethylbilane <-> H2O + UroporphyrinogenIII in the cytosol_0. Hydroxymethylbilane hydro-lyase(cyclizing) (EC 4.2.1.75), encoded by ABE29575.1 or ABE33093.1.
- 4 H+ + UroporphyrinogenIII <-> 4 CO2 + CoproporphyrinogenIII in the cytosol_0. Uroporphyrinogen-III carboxy-lyase (EC 4.1.1.37), encoded by ABE32883.1.
- 2 S-Adenosyl-L-methionine + CoproporphyrinogenIII <-> 2 CO2 + 2 L-Methionine + ProtoporphyrinogenIX + 2 5'-Deoxyadenosine in the cytosol_0. coproporphyrinogen III S adenosyl L methionine oxidoreductasedecarboxylating (EC 1.3.98.3, 1.3.99.22), encoded by ABE32079.1.
- O2 + 2 H+ + CoproporphyrinogenIII <-> 2 H2O + 2 CO2 + ProtoporphyrinogenIX in the cytosol_0. Coproporphyrinogen:oxygen oxidoreductase(decarboxylating) (EC 1.3.3.3), encoded by ABE29721.1.
- H+ + L-Threonine phosphate -> CO2 + (R)-1-Aminopropan-2-yl phosphate in the cytosol_0. L-threonine-O-3-phosphate carboxy-lyase (EC 4.1.1.81), encoded by ABE29490.1.
- ATP + (R)-1-Aminopropan-2-yl phosphate + Adenosylcobyric acid <-> ADP + Phosphate + H+ + Adenosyl cobinamide phosphate in the cytosol_0. adenosylcobyric acid:(R)-1-aminopropan-2-yl phosphate ligase (EC 6.3.1.10), encoded by ABE29491.1.
- ATP + Adenosyl cobinamide <-> ADP + H+ + Adenosyl cobinamide phosphate in the cytosol_0. Adenosyl cobinamide kinase (EC 2.7.1.156), encoded by ABE29492.1.
- GTP + Adenosyl cobinamide phosphate <-> PPi + H+ + Adenosylcobinamide-GDP in the cytosol_0. Adenosyl cobinamide phosphate guanyltransferase (EC 2.7.7.62), encoded by ABE29492.1.
- alpha-Ribazole + Adenosylcobinamide-GDP <-> H+ + GMP + Calomide in the cytosol_0. Adenosylcobalamin 5'-phosphate synthase (EC 2.7.8.26), encoded by ABE29487.1.
- GTP + Adenosyl cobinamide <-> GDP + H+ + Adenosyl cobinamide phosphate in the cytosol_0. rxn04413 (EC 2.7.1.156), encoded by ABE29492.1.
- 2 H+ + Cobalt-precorrin 8 <-> Cobyrinate in the cytosol_0. precorrin-8X methylmutase (EC 5.4.1.2, 5.4.99.60), encoded by ABE29288.1 or ABE34446.1 or ABE36445.1.
- H2O + Cobalt-precorrin 5 <-> Acetaldehyde + Cobalt-precorrin 5B in the cytosol_0. cobalt precorrin 5A acylhydrolase (EC 3.7.1.12), encoded by ABE32200.1.
- H2O + ATP + Co2+ + Hydrogenobyrinate diamide <-> ADP + Phosphate + 2 H+ + Cob(II)yrinate diamide in the cytosol_0. hydrogenobyrinic acid a c diamide cobalt cobalt ligase ADP forming (EC 6.6.1.2), encoded by (ABE35266.1 or ABE34659.1) or (ABE35265.1 or ABE34660.1).
- FMNH2 + 2 Cob(II)yrinate diamide <-> FMN + 3 H+ + 2 Cob(I)yrinate diamide in the cytosol_0. cob(II)yrinic acid-a,c-diamide:FMN oxidoreductase (EC 1.16.8.1), encoded by ABE34309.1.
- ATP + H+ + Cob(I)yrinate diamide <-> Triphosphate + Adenosyl cobyrinate diamide in the cytosol_0. ATP:cob(I)yrinic acid-a,c-diamide Cobeta-adenosyltransferase (EC 2.5.1.17), encoded by ABE34311.1.
- ATP + H+ + Cobinamide <-> Triphosphate + Adenosyl cobinamide in the cytosol_0. ATP:cobinamide Cobeta-adenosyltransferase (EC 2.5.1.17), encoded by ABE34311.1.
- ATP + 1-Aminopropan-2-ol + Adenosylcobyric acid <-> ADP + Phosphate + H+ + Adenosyl cobinamide in the cytosol_0. adenosylcobyric acid:(R)-1-aminopropan-2-ol ligase (ADP-forming) (EC 6.3.1.10), encoded by ABE29491.1.
- 4 H2O + 4 ATP + 4 L-Glutamine + Adenosyl cobyrinate diamide <-> 4 ADP + 4 Phosphate + 4 L-Glutamate + 4 H+ + Adenosylcobyric acid in the cytosol_0. adenosylcobyric acid synthase (glutamine-hydrolysing) (EC 6.3.5.10), encoded by ABE29493.1.
- ATP + L-Glutamate + tRNA-Glu -> PPi + AMP + H+ + L-Glutamyl-tRNA-Glu in the cytosol_0. L-Glutamate:tRNA(Glu) ligase (AMP-forming) (EC 6.1.1.17, 6.1.1.24), encoded by ABE31313.1.
- NADPH + H+ + L-Glutamyl-tRNA-Glu <-> NADP + L-Glutamate1-semialdehyde + tRNA-Glu in the cytosol_0. L glutamate semialdehyde NADP plus oxidoreductaseL glutamyl tRNAGlu forming (EC 1.2.1.70), encoded by ABE32496.1.
- Nicotinate ribonucleotide + Dimethylbenzimidazole <-> H+ + Niacin + alpha-Ribazole 5'-phosphate in the cytosol_0. Nicotinate nucleotide dimethylbenzimidazole phospho D ribosyltransferase (EC 2.4.2.21), encoded by ABE29486.1.
- H2O + alpha-Ribazole 5'-phosphate -> Phosphate + alpha-Ribazole in the cytosol_0. alpha-ribazole 5-phosphate phosphatase (EC 3.1.3.73), encoded by ABE29488.1.
- 3 H+ + Precorrin 8 <-> Hydrogenobyrinate in the cytosol_0. Precorrin 8X 11,12-methylmutase (EC 5.4.1.2, 5.4.99.61), encoded by ABE29288.1 or ABE36445.1 or ABE34446.1.
- 6 H2O + 2 Protoporphyrin -> 3 O2 + 2 ProtoporphyrinogenIX in the cytosol_0. Protoporphyrinogen-IX:oxygen oxidoreductase (EC 1.3.3.4), encoded by unknown gene.
- 4 fe3 + 2 H2O -> O2 + 4 Fe2+ + 4 H+ in the cytosol_0. Fe(II):oxygen oxidoreductase (EC 1.16.3.1), encoded by unknown gene.
- Protoporphyrin + Fe2+ <-> Heme + 2 H+ in the cytosol_0. protoheme ferro lyase protoporphyrin forming (EC 4.99.1.1), encoded by ABE29034.1.
- Sirohydrochlorin + Fe2+ -> 2 H+ + Siroheme in the cytosol_0. S-Adenosyl-L-methionine:uroporphyrin-III C-methyltransferase (EC 4.99.1.4), encoded by unknown gene.
- NAD + Precorrin 2 -> 2 H+ + Sirohydrochlorin + NADH in the cytosol_0. S-Adenosyl-L-methionine:uroporphyrin-III C-methyltransferase (EC 1.3.1.76), encoded by unknown gene.

Genes: ABE32883.1, ABE29491.1, ABE29574.1, ABE29575.1, ABE33093.1, ABE34311.1, ABE31313.1, ABE32589.1, ABE29490.1, ABE29492.1, ABE29493.1, ABE29288.1, ABE34446.1, ABE36445.1, ABE32079.1, ABE32200.1, ABE35266.1, ABE34659.1, ABE35265.1, ABE34660.1, ABE34309.1, ABE29488.1, ABE29721.1, ABE29487.1, ABE29486.1, ABE32496.1, ABE29034.1